Pathway: Tyrosine metabolism - Clostridium sp. MF28
KEGG pathway clom00350
Organism: Clostridium sp. MF28 (Prokaryotes > Bacteria > Clostridia > Clostridium)
The steps and any description are KEGG's general ones. This genome's genes are matched to them by orthology.
Only part of this genome's gene assignments is listed here.
Class: Metabolism > Amino acid metabolism

[Reactions]
Tyramine => 4-Hydroxyphenylacetaldehyde. Tyramine + H2O + Oxygen <=> 4-Hydroxyphenylacetaldehyde + Ammonia + Hydrogen peroxide (R02382, EC 1.4.3.4). Catalysed by monoamine oxidase: AXY43_08675.
Dopamine => 3,4-Dihydroxyphenylacetaldehyde. Dopamine + H2O + Oxygen <=> 3,4-Dihydroxyphenylacetaldehyde + Ammonia + Hydrogen peroxide (R04300, EC 1.4.3.4). Catalysed by monoamine oxidase: AXY43_08675.
3-Methoxytyramine => 3-Methoxy-4-hydroxyphenylacetaldehyde. 3-Methoxytyramine + H2O + Oxygen <=> 3-Methoxy-4-hydroxyphenylacetaldehyde + Hydrogen peroxide + Ammonia (R04890, EC 1.4.3.4). Catalysed by monoamine oxidase: AXY43_08675.
L-Noradrenaline => 3,4-Dihydroxymandelaldehyde. L-Noradrenaline + H2O + Oxygen <=> 3,4-Dihydroxymandelaldehyde + Ammonia + Hydrogen peroxide (R02532, EC 1.4.3.4). Catalysed by monoamine oxidase: AXY43_08675.
L-Normetanephrine => 3-Methoxy-4-hydroxyphenylglycolaldehyde. L-Normetanephrine + H2O + Oxygen <=> 3-Methoxy-4-hydroxyphenylglycolaldehyde + Ammonia + Hydrogen peroxide (R04893, EC 1.4.3.4). Catalysed by monoamine oxidase: AXY43_08675.
L-Adrenaline => 3,4-Dihydroxymandelaldehyde. L-Adrenaline + H2O + Oxygen <=> 3,4-Dihydroxymandelaldehyde + Methylamine + Hydrogen peroxide (R02919, EC 1.4.3.4). Catalysed by monoamine oxidase: AXY43_08675.
L-Metanephrine => 3-Methoxy-4-hydroxyphenylglycolaldehyde. L-Metanephrine + H2O + Oxygen <=> 3-Methoxy-4-hydroxyphenylglycolaldehyde + Hydrogen peroxide + Methylamine (R04894, EC 1.4.3.4). Catalysed by monoamine oxidase: AXY43_08675.
3,4-Dihydroxyphenylethyleneglycol <=> 3,4-Dihydroxymandelaldehyde. 3,4-Dihydroxyphenylethyleneglycol + NAD+ <=> 3,4-Dihydroxymandelaldehyde + NADH + H+ (R04880, EC 1.1.1.1). Catalysed by S-(hydroxymethyl)glutathione dehydrogenase / alcohol dehydrogenase: AXY43_22295.
